One subsystem of Roseibacterium-elongatum (paromita98/RECONSTRUCTION-OF-GENOME-SCALE-METABOLIC-MODEL), a genome-scale metabolic model of Roseicyclus elongatus: 4 reactions and 1 gene.

1. D-glucose-6-phosphate aldose-ketose-isomerase, EC 5.3.1.9
   D-glucose-6-phosphate ⇌ D-fructose-6-phosphate  (cytosol)
   Genes: NZ_CP004372_1_2918355_2916823
   KEGG R00771; MetaNetX MNXR106678

2. beta-D-Glucose 6-phosphate ketol-isomerase, EC 5.3.1.9
   beta-D-Glucose 6-phosphate ⇌ D-fructose-6-phosphate  (cytosol)
   Genes: NZ_CP004372_1_2918355_2916823

3. alpha-D-Glucose 6-phosphate ketol-isomerase, EC 5.3.1.9
   D-glucose-6-phosphate ⇌ beta-D-Glucose 6-phosphate  (cytosol)
   Genes: NZ_CP004372_1_2918355_2916823

4. alpha-D-Glucose 6-phosphate ketol-isomerase, EC 5.3.1.9
   6-O-phosphonato-alpha-D-glucopyranose ⇌ 6-O-phosphonato-beta-D-fructofuranose  (cytosol)
   Genes: NZ_CP004372_1_2918355_2916823

Subsystem: D-sorbitol biosynthesis I